688246.3 (emmamglass/ProbioticsAndWomensHealth): Valine, leucine and isoleucine degradation
Organism: Hallella multisaccharivorax DSM 17128
9 reactions and 4 genes.
The model file names no subsystems; reactions are grouped by the subsystem or pathway that their identifiers have in BiGG, VMH, KEGG or MetaCyc, so a group may be only a fragment of its pathway.
The model names genes by KEGG entries, such as don:BSK21_08400. These are probably homologs, not this organism's own genes.

- ATP + Propionyl-CoA + H2CO3 -> D-methylmalonyl-CoA + ADP + Phosphate + H+ in the cytosol. Propionyl-Coa Carboxylase (EC 6.4.1.3), encoded by don:BSK21_08400.
- Isovaleryl-CoA + FAD <-> Dimethylacryloyl-CoA + FADH2 in the cytosol. Isovaleryl-Coa Dehydrogenase (EC 1.3.8.4, 1.3.99.10, 1.3.99.3), encoded by laj:A0128_11770.
- L-Valine + 2-Oxoglutarate <-> L-Glutamate + 3-Methyl-2-oxobutanoate in the cytosol. Valine Transaminase (EC 2.6.1.42, 2.6.1.6), encoded by poc:NCTC13071_02181.
- L-Isoleucine + 2-Oxoglutarate <-> L-Glutamate + 3MOP in the cytosol. Isoleucine Transaminase (EC 2.6.1.42), encoded by poc:NCTC13071_02181.
- L-Leucine + 2-Oxoglutarate <-> L-Glutamate + 4MOP in the cytosol. BRANCHED-CHAINAMINOTRANSFERLEU-RXN (EC 2.6.1.42, 2.6.1.6, 2.6.1.67), encoded by poc:NCTC13071_02181.
- 4MOP + TPP + H+ <-> 3-Methyl-1-hydroxybutyl-TPP + CO2 in the cytosol. 3-methyl-2-oxobutanoate dehydrogenase, 4-Methyl-2-oxopentanoate transforming (EC 1.2.4.4), encoded by stq:Spith_2022.
- TPP + H+ + 3MOP <-> 2-Methyl-1-hydroxybutyl-TPP + CO2 in the cytosol. 3-methyl-2-oxobutanoate dehydrogenase, 3-Methyl-2-oxopentanoate transforming (EC 1.2.4.4), encoded by stq:Spith_2022.
- TPP + H+ + 3-Methyl-2-oxobutanoate <-> CO2 + 2-Methyl-1-hydroxypropyl-TPP in the cytosol. 3-methyl-2-oxobutanoate dehydrogenase (EC 1.2.4.4), encoded by stq:Spith_2022.
- 2-Methyl-1-hydroxypropyl-TPP + Lipoamide <-> TPP + S-(2-Methylpropionyl)-dihydrolipoamide in the cytosol. 3-methyl-2-oxobutanoate dehydrogenase, 2-Methyl-1-hydroxypropyl-ThPP transforming (EC 1.2.4.4), encoded by stq:Spith_2022.